# Purine metabolism - Lactococcus lactis subsp. lactis IO-1
KEGG pathway lls00230
Organism: Lactococcus lactis subsp. lactis IO-1 (Prokaryotes > Bacteria > Bacilli > Lactococcus)
Genes are placed on KEGG's reference pathway by orthology. The organism may not use every step.
Class: Metabolism > Nucleotide metabolism

De novo purine biosynthesis, PRPP + glutamine => IMP (module M00048, complete in this genome)
(1) 5-Phospho-alpha-D-ribose 1-diphosphate + L-Glutamine => 5-Phosphoribosylamine. 5-Phosphoribosylamine + Diphosphate + L-Glutamate <=> L-Glutamine + 5-Phospho-alpha-D-ribose 1-diphosphate + H2O (R01072, EC 2.4.2.14). Catalysed by amidophosphoribosyltransferase: purF (lilo_1458).
(2) 5-Phosphoribosylamine => 5'-Phosphoribosylglycinamide. ATP + 5-Phosphoribosylamine + Glycine <=> ADP + Orthophosphate + 5'-Phosphoribosylglycinamide (R04144, EC 6.3.4.13). Catalysed by phosphoribosylamine---glycine ligase: purD (lilo_1433).
(3) 5'-Phosphoribosylglycinamide => 5'-Phosphoribosyl-N-formylglycinamide. 10-Formyltetrahydrofolate + 5'-Phosphoribosylglycinamide <=> Tetrahydrofolate + 5'-Phosphoribosyl-N-formylglycinamide (R04325, EC 2.1.2.2). Catalysed by phosphoribosylglycinamide formyltransferase 1: purN (lilo_1444).
(4) 5'-Phosphoribosyl-N-formylglycinamide => 2-(Formamido)-N1-(5'-phosphoribosyl)acetamidine. ATP + 5'-Phosphoribosyl-N-formylglycinamide + L-Glutamine + H2O <=> ADP + Orthophosphate + 2-(Formamido)-N1-(5'-phosphoribosyl)acetamidine + L-Glutamate (R04463, EC 6.3.5.3). Catalysed by phosphoribosylformylglycinamidine synthase subunit PurS: yphF (lilo_1461); phosphoribosylformylglycinamidine synthase subunit PurQ / glutaminase: purQ (lilo_1460); phosphoribosylformylglycinamidine synthase subunit PurL: purL (lilo_1459).
(5) 2-(Formamido)-N1-(5'-phosphoribosyl)acetamidine => Aminoimidazole ribotide. ATP + 2-(Formamido)-N1-(5'-phosphoribosyl)acetamidine <=> ADP + Orthophosphate + Aminoimidazole ribotide (R04208, EC 6.3.3.1). Catalysed by phosphoribosylformylglycinamidine cyclo-ligase: purM (lilo_1445).
(6) Aminoimidazole ribotide => 5-Carboxyamino-1-(5-phospho-D-ribosyl)imidazole. ATP + Aminoimidazole ribotide + HCO3- <=> ADP + Orthophosphate + 5-Carboxyamino-1-(5-phospho-D-ribosyl)imidazole (R07404, EC 6.3.4.18). Catalysed by 5-(carboxyamino)imidazole ribonucleotide synthase: purK (lilo_1431).
(7) 5-Carboxyamino-1-(5-phospho-D-ribosyl)imidazole <=> 1-(5-Phospho-D-ribosyl)-5-amino-4-imidazolecarboxylate (R07405, EC 5.4.99.18). Catalysed by 5-(carboxyamino)imidazole ribonucleotide mutase: purE (lilo_1432).
(8) 1-(5-Phospho-D-ribosyl)-5-amino-4-imidazolecarboxylate <=> 1-(5'-Phosphoribosyl)-5-amino-4-(N-succinocarboxamide)-imidazole. ATP + 1-(5-Phospho-D-ribosyl)-5-amino-4-imidazolecarboxylate + L-Aspartate <=> ADP + Orthophosphate + 1-(5'-Phosphoribosyl)-5-amino-4-(N-succinocarboxamide)-imidazole (R04591, EC 6.3.2.6). Catalysed by phosphoribosylaminoimidazole-succinocarboxamide synthase: purC (lilo_1462).
(9) 1-(5'-Phosphoribosyl)-5-amino-4-(N-succinocarboxamide)-imidazole <=> 1-(5'-Phosphoribosyl)-5-amino-4-imidazolecarboxamide. 1-(5'-Phosphoribosyl)-5-amino-4-(N-succinocarboxamide)-imidazole <=> Fumarate + 1-(5'-Phosphoribosyl)-5-amino-4-imidazolecarboxamide (R04559, EC 4.3.2.2). Catalysed by adenylosuccinate lyase: purB (lilo_1621).
(10) 1-(5'-Phosphoribosyl)-5-amino-4-imidazolecarboxamide => 1-(5'-Phosphoribosyl)-5-formamido-4-imidazolecarboxamide. 10-Formyltetrahydrofolate + 1-(5'-Phosphoribosyl)-5-amino-4-imidazolecarboxamide <=> Tetrahydrofolate + 1-(5'-Phosphoribosyl)-5-formamido-4-imidazolecarboxamide (R04560, EC 2.1.2.3). Catalysed by phosphoribosylaminoimidazolecarboxamide formyltransferase / IMP cyclohydrolase: purH (lilo_1439).
(11) 1-(5'-Phosphoribosyl)-5-formamido-4-imidazolecarboxamide <=> IMP. IMP + H2O <=> 1-(5'-Phosphoribosyl)-5-formamido-4-imidazolecarboxamide (R01127, EC 3.5.4.10). Catalysed by phosphoribosylaminoimidazolecarboxamide formyltransferase / IMP cyclohydrolase: purH.

Guanine ribonucleotide biosynthesis, IMP => GDP,GTP (module M00050, partly present)
(1) IMP => Xanthosine 5'-phosphate. IMP + NAD+ + H2O <=> Xanthosine 5'-phosphate + NADH + H+ (R01130, EC 1.1.1.205). Catalysed by IMP dehydrogenase: guaB (lilo_0181).
(2) Xanthosine 5'-phosphate => GMP. ATP + Xanthosine 5'-phosphate + Ammonia <=> AMP + Diphosphate + GMP (R01230, EC 6.3.5.2). Catalysed by GMP synthase (glutamine-hydrolysing): guaA (lilo_1404). Alternatively: ATP + Xanthosine 5'-phosphate + L-Glutamine + H2O <=> AMP + Diphosphate + GMP + L-Glutamate (R01231, EC 6.3.5.2). Catalysed by GMP synthase (glutamine-hydrolysing): guaA.
(3) GMP <=> GDP. ATP + GMP <=> ADP + GDP (R00332, EC 2.7.4.8). Catalysed by guanylate kinase: gmk (lilo_1902).
(4) GDP <=> GTP. Reaction R00330. No gene is listed for this step.

Adenine ribonucleotide degradation, AMP => Urate (module M00958, partly present)
(1) AMP => IMP. Reaction R00181. No gene is listed for this step.
(2) IMP => Inosine. IMP + H2O <=> Inosine + Orthophosphate (R01126, EC 3.1.3.5). Catalysed by 5'-nucleotidase: nucA (lilo_0996).
(3) From the substrate of step 1: AMP => Adenosine. AMP + H2O <=> Adenosine + Orthophosphate (R00183, EC 3.1.3.5). Catalysed by 5'-nucleotidase: nucA.
(4) Adenosine => Inosine. Adenosine + H2O <=> Inosine + Ammonia (R01560, EC 3.5.4.4). Catalysed by adenosine deaminase: add (lilo_0242).
(5) Inosine <=> Hypoxanthine. Inosine + Orthophosphate <=> Hypoxanthine + alpha-D-Ribose 1-phosphate (R01863, EC 2.4.2.1). Catalysed by purine-nucleoside phosphorylase: deoD (lilo_0880).
(6) Hypoxanthine => Xanthine. Reaction R01768 or R01769. No gene is listed for this step.
(7) Xanthine => Urate. Reaction R02103 or R02107. No gene is listed for this step.

Adenine ribonucleotide biosynthesis, IMP => ADP,ATP (module M00049, partly present)
(1) IMP => N6-(1,2-Dicarboxyethyl)-AMP. GTP + IMP + L-Aspartate <=> GDP + Orthophosphate + N6-(1,2-Dicarboxyethyl)-AMP (R01135, EC 6.3.4.4). Catalysed by adenylosuccinate synthase: purA (lilo_1940).
(2) N6-(1,2-Dicarboxyethyl)-AMP => AMP. N6-(1,2-Dicarboxyethyl)-AMP <=> Fumarate + AMP (R01083, EC 4.3.2.2). Catalysed by adenylosuccinate lyase: purB.
(3) AMP <=> ADP. ATP + AMP <=> 2 ADP (R00127, EC 2.7.4.3). Catalysed by adenylate kinase: adk (lilo_2059).
(4) ADP <=> ATP. Reaction R00331. No gene is listed for this step.

Guanine ribonucleotide degradation, GMP => Urate (module M00959, partly present)
(1) GMP => Guanosine. GMP + H2O <=> Guanosine + Orthophosphate (R01227, EC 3.1.3.5). Catalysed by 5'-nucleotidase: nucA.
(2) Guanosine <=> Guanine. Guanosine + Orthophosphate <=> Guanine + alpha-D-Ribose 1-phosphate (R02147, EC 2.4.2.1). Catalysed by purine-nucleoside phosphorylase: deoD.
(3) Guanine => Xanthine. Reaction R01676. No gene is listed for this step.
(4) Xanthine => Urate. Reaction R02103 or R02107. No gene is listed for this step.

Further reactions
- D-Ribose 5-phosphate => 5-Phospho-alpha-D-ribose 1-diphosphate. ATP + D-Ribose 5-phosphate <=> AMP + 5-Phospho-alpha-D-ribose 1-diphosphate (R01049, EC 2.7.6.1). Catalysed by ribose-phosphate pyrophosphokinase: prsA (lilo_0751), prsB (lilo_1861).
- 1-(5'-Phosphoribosyl)-5-amino-4-imidazolecarboxamide <=> 5-Amino-4-imidazolecarboxyamide. 1-(5'-Phosphoribosyl)-5-amino-4-imidazolecarboxamide + Diphosphate <=> 5-Amino-4-imidazolecarboxyamide + 5-Phospho-alpha-D-ribose 1-diphosphate (R04378, EC 2.4.2.7). Catalysed by adenine phosphoribosyltransferase: apt (lilo_0519).
- Hypoxanthine => IMP. IMP + Diphosphate <=> Hypoxanthine + 5-Phospho-alpha-D-ribose 1-diphosphate (R01132, EC 2.4.2.8). Catalysed by hypoxanthine phosphoribosyltransferase: hpt (lilo_0019), hprT (lilo_1440).
- Adenine <=> Deoxyadenosine. Deoxyadenosine + Orthophosphate <=> Adenine + 2-Deoxy-D-ribose 1-phosphate (R02557, EC 2.4.2.1). Catalysed by purine-nucleoside phosphorylase: deoD.
- dAMP <=> dADP. ATP + dAMP <=> ADP + dADP (R01547, EC 2.7.4.3). Catalysed by adenylate kinase: adk.
- dAMP <=> Deoxyadenosine. dAMP + H2O <=> Deoxyadenosine + Orthophosphate (R02088, EC 3.1.3.5). Catalysed by 5'-nucleotidase: nucA.
- Deoxyadenosine => Deoxyinosine. Deoxyadenosine + H2O <=> Deoxyinosine + Ammonia (R02556, EC 3.5.4.4). Catalysed by adenosine deaminase: add.
- Deoxyinosine <=> Hypoxanthine. Deoxyinosine + Orthophosphate <=> Hypoxanthine + 2-Deoxy-D-ribose 1-phosphate (R02748, EC 2.4.2.1). Catalysed by purine-nucleoside phosphorylase: deoD.
- AMP <=> Adenine. AMP + Diphosphate <=> Adenine + 5-Phospho-alpha-D-ribose 1-diphosphate (R00190, EC 2.4.2.7). Catalysed by adenine phosphoribosyltransferase: apt.
- Adenosine <=> Adenine. Adenosine + Orthophosphate <=> Adenine + alpha-D-Ribose 1-phosphate (R01561, EC 2.4.2.1). Catalysed by purine-nucleoside phosphorylase: deoD.
- Xanthine => Xanthosine 5'-phosphate. Xanthosine 5'-phosphate + Diphosphate <=> Xanthine + 5-Phospho-alpha-D-ribose 1-diphosphate (R02142, EC 2.4.2.22, 2.4.2.8). Catalysed by hypoxanthine phosphoribosyltransferase: hpt, hprT; xanthine phosphoribosyltransferase: xpt (lilo_1047).
- Xanthosine 5'-phosphate => Xanthosine. Xanthosine 5'-phosphate + H2O <=> Xanthosine + Orthophosphate (R02719, EC 3.1.3.5). Catalysed by 5'-nucleotidase: nucA.
- Xanthosine <=> Xanthine. Xanthosine + Orthophosphate <=> Xanthine + alpha-D-Ribose 1-phosphate (R02297, EC 2.4.2.1). Catalysed by purine-nucleoside phosphorylase: deoD.
- Carbamoyl phosphate => HCO3- + Ammonia. ATP + Ammonia + HCO3- <=> ADP + Carbamoyl phosphate + H2O (R00150, EC 2.7.2.2). Catalysed by carbamate kinase: arcC3 (lilo_1673), arcC2 (lilo_2022), arcC1 (lilo_2023).
- ADP => dADP. dADP + Thioredoxin disulfide + H2O <=> Thioredoxin + ADP (R02017, EC 1.17.4.1). Catalysed by ribonucleoside-diphosphate reductase alpha chain: nrdE (lilo_0924); ribonucleoside-diphosphate reductase beta chain: nrdF (lilo_0923).
- ATP => dATP. ATP + Formate <=> dATP + CO2 + H2O (R11634, EC 1.1.98.6). Catalysed by ribonucleoside-triphosphate reductase (formate): nrdD (lilo_0228).
- GMP => IMP. IMP + Ammonia + NADP+ <=> GMP + NADPH + H+ (R01134, EC 1.7.1.7). Catalysed by GMP reductase: guaC (lilo_1046).
- Guanine => GMP. GMP + Diphosphate <=> Guanine + 5-Phospho-alpha-D-ribose 1-diphosphate (R01229, EC 2.4.2.22, 2.4.2.8). Catalysed by hypoxanthine phosphoribosyltransferase: hpt, hprT; xanthine phosphoribosyltransferase: xpt.
- GDP => dGDP. dGDP + Thioredoxin disulfide + H2O <=> GDP + Thioredoxin (R02019, EC 1.17.4.1). Catalysed by ribonucleoside-diphosphate reductase alpha chain: nrdE; ribonucleoside-diphosphate reductase beta chain: nrdF.
- dGTP => dGMP. dGTP + H2O <=> dGMP + Diphosphate (R01855, EC 3.6.1.-). Catalysed by XTP/dITP diphosphohydrolase: ynbD (lilo_1226).
- dGMP <=> Deoxyguanosine. dGMP + H2O <=> Deoxyguanosine + Orthophosphate (R01968, EC 3.1.3.5). Catalysed by 5'-nucleotidase: nucA.
- dGMP <=> dGDP. ATP + dGMP <=> ADP + dGDP (R02090, EC 2.7.4.8). Catalysed by guanylate kinase: gmk.
- N6-Succino-2-amino-2'-deoxyadenylate => dZMP. N6-Succino-2-amino-2'-deoxyadenylate <=> dZMP + Fumarate (R12851, EC 4.3.2.2). Catalysed by adenylosuccinate lyase: purB.
- dZMP => dZDP. dZMP + ATP <=> dZDP + ADP (R12852, EC 2.7.4.8). Catalysed by guanylate kinase: gmk.
- Deoxyguanosine <=> Guanine. Deoxyguanosine + Orthophosphate <=> Guanine + 2-Deoxy-D-ribose 1-phosphate (R01969, EC 2.4.2.1). Catalysed by purine-nucleoside phosphorylase: deoD.
- GTP => Guanosine 3'-diphosphate 5'-triphosphate. ATP + GTP <=> AMP + Guanosine 3'-diphosphate 5'-triphosphate (R00429, EC 2.7.6.5). Catalysed by GTP diphosphokinase / guanosine-3',5'-bis(diphosphate) 3'-diphosphatase: relA (lilo_0067); GTP pyrophosphokinase: ydgI (lilo_0329), yijE (lilo_0809).
- Guanosine 3',5'-bis(diphosphate) <=> GDP. Guanosine 3',5'-bis(diphosphate) + H2O <=> GDP + Diphosphate (R00336, EC 3.1.7.2). Catalysed by GTP diphosphokinase / guanosine-3',5'-bis(diphosphate) 3'-diphosphatase: relA.
- GTP => dGTP. GTP + Formate <=> dGTP + CO2 + H2O (R11633, EC 1.1.98.6). Catalysed by ribonucleoside-triphosphate reductase (formate): nrdD.
- ITP => IMP. ITP + H2O <=> IMP + Diphosphate (R00720, EC 3.6.1.66). Catalysed by XTP/dITP diphosphohydrolase: ynbD.
- ADP-ribose => D-Ribose 5-phosphate. ADP-ribose + H2O <=> AMP + D-Ribose 5-phosphate (R01054, EC 3.6.1.13, 3.6.1.-). Catalysed by ADP-ribose diphosphatase: ytfB (lilo_1886).
- alpha-D-Ribose 1-phosphate <=> D-Ribose 5-phosphate (R01057, EC 5.4.2.7). Catalysed by phosphopentomutase: deoB (lilo_0878).
- XTP => Xanthosine 5'-phosphate. XTP + H2O <=> Xanthosine 5'-phosphate + Diphosphate (R02720, EC 3.6.1.66). Catalysed by XTP/dITP diphosphohydrolase: ynbD.
- dITP => 2'-Deoxyinosine 5'-phosphate. dITP + H2O <=> 2'-Deoxyinosine 5'-phosphate + Diphosphate (R03531, EC 3.6.1.66). Catalysed by XTP/dITP diphosphohydrolase: ynbD.
- 2',3'-Cyclic AMP => 3'-AMP. 2',3'-Cyclic AMP + H2O <=> 3'-AMP (R03537, EC 3.1.4.16). Catalysed by 2',3'-cyclic-nucleotide 2'-phosphodiesterase / 3'-nucleotidase: ycjM (lilo_0261).
- 3'-AMP => Adenosine. 3'-AMP + H2O <=> Adenosine + Orthophosphate (R01562, EC 3.1.3.6). Catalysed by 2',3'-cyclic-nucleotide 2'-phosphodiesterase / 3'-nucleotidase: ycjM.
- 2',3'-Cyclic GMP => Guanosine 3'-phosphate. 2',3'-Cyclic GMP + H2O <=> Guanosine 3'-phosphate (R05135, EC 3.1.4.16). Catalysed by 2',3'-cyclic-nucleotide 2'-phosphodiesterase / 3'-nucleotidase: ycjM.
- Guanosine 3'-phosphate => Guanosine. Guanosine 3'-phosphate + H2O <=> Guanosine + Orthophosphate (R02148, EC 3.1.3.6). Catalysed by 2',3'-cyclic-nucleotide 2'-phosphodiesterase / 3'-nucleotidase: ycjM.

Modules complete in this genome
- De novo purine biosynthesis, PRPP + glutamine => IMP (M00048)
- PRPP biosynthesis, ribose-5P => PRPP (M00005)
